tetracenomycin C biosynthesis in an organism or community that the file does not name
Subsystem of R_gnavus (DriesClose/Validation-PaRMMoSaHN), a genome-scale metabolic model of an organism or community that the file does not name. It holds 3 reactions and 3 genes.

1. malonyl-CoA carboxy-lyase (acetyl-CoA-forming), EC 4.1.1.9
   H+ + Malonyl-CoA => CO2 + Acetyl-CoA  (cytosol)
   Genes: BPNJPA_01105
   KEGG R00233; MetaNetX MNXR101412

2. Methylmalonyl-CoA carboxy-lyase, EC 4.1.1.9
   Methylmalonyl-CoA => CO2 + Propionyl-CoA  (cytosol)
   Genes: BPNJPA_01105
   KEGG R05373; MetaNetX MNXR109524

3. methylmalonyl-CoA carboxy-lyase, EC 4.1.1.9
   H+ + L-methylmalonyl-CoA => CO2 + Propionyl-CoA  (cytosol)
   Genes: (BPNJPA_01105 or BPNJPA_07110) and BPNJPA_07125